Path2Models BMID000000142617: Phenylalanine metabolism
Organism: Roseburia intestinalis M50/1
5 reactions and 3 genes.
The model assigns no subsystems; reactions are grouped by the KEGG pathway of their KEGG reaction, so a group may be only a fragment of its pathway. Arrows are two-way because the pipeline did not curate directions.

- 2-oxoglutarate + L-phenylalanine <=> keto-phenylpyruvate + L-glutamate in the intracellular. L-Phenylalanine:2-oxoglutarate aminotransferase (EC 2.6.1.1, 2.6.1.24, 2.6.1.42, 2.6.1.5, 2.6.1.57, 2.6.1.58, 2.6.1.60, 2.6.1.7, 2.6.1.9), encoded by ROI_38050 or ROI_38040. KEGG R00694.
- H2O + NAD(+) + L-phenylalanine <=> H(+) + NADH(2-) + NH4(+) + keto-phenylpyruvate in the intracellular. L-phenylalanine:NAD+ oxidoreductase (deaminating) (EC 1.4.1.20, 1.4.1.9), encoded by ROI_38040 or ROI_38050. KEGG R00688.
- H(+) + NADH(2-) + 3-oxoadipyl-CoA(5-) <=> 3-hydroxyadipyl-CoA + NAD(+) in the intracellular. (S)-3-hydroxyacyl-CoA:NAD+ oxidoreductase (EC 1.1.1.157, 1.1.1.35), encoded by ROI_30660. KEGG R06941.
- H2O + dioxygen + L-phenylalanine <=> NH4(+) + keto-phenylpyruvate + hydrogen peroxide in the intracellular. L-Phenylalanine:oxygen oxidoreductase (deaminating) (EC 1.4.3.2), encoded by ROI_38040 or ROI_38050. KEGG R00689.
- pyruvate + L-phenylalanine <=> keto-phenylpyruvate + L-alanine zwitterion in the intracellular. L-phenylalanine:pyruvate aminotransferase (EC 2.6.1.58), encoded by ROI_38040 or ROI_38050. KEGG R00692.

Genes: ROI_38050, ROI_38040, ROI_30660